Degradation of flavonoids - Salmonella enterica subsp. enterica serovar Gallinarum/pullorum RKS5078
KEGG pathway sel00946
Organism: Salmonella enterica subsp. enterica serovar Gallinarum/pullorum RKS5078 (Prokaryotes > Bacteria > Enterobacteria > Salmonella)
Projected from a reference pathway through KEGG orthologs, so not all of it need apply to this organism.
Class: Metabolism > Biosynthesis of other secondary metabolites

Reactions:
  Daidzin => Daidzein. Daidzin + H2O <=> Daidzein + beta-D-Glucose (R13051, EC 3.2.1.21). Catalysed by beta-glucosidase: bglX (SPUL_0725).
  Genistin => Genistein. Genistin + H2O <=> Genistein + beta-D-Glucose (R13052, EC 3.2.1.21). Catalysed by beta-glucosidase: bglX.
  Isoquercitrin => Quercetin. Isoquercitrin + H2O <=> Quercetin + beta-D-Glucose (R13065, EC 3.2.1.21). Catalysed by beta-glucosidase: bglX.
  Naringenin 7-O-beta-D-glucoside => Naringenin. Naringenin 7-O-beta-D-glucoside + H2O <=> Naringenin + beta-D-Glucose (R13081, EC 3.2.1.21). Catalysed by beta-glucosidase: bglX.
